L-serine degradation in an organism or community that the file does not name
Subsystem of bin_002 (David-Lee86/min-com-choc), a genome-scale metabolic model of an organism or community that the file does not name. It holds 3 reactions.

- L-serine → 2-aminoprop-2-enoate + H2O in the cytosol. L-Serine hydro-lyase (deaminating), no gene assigned.
- 2-aminoprop-2-enoate → 2-iminopropanoate in the cytosol. RXN-15124, no gene assigned.
- 2-iminopropanoate + H2O → pyruvate + ammonium in the cytosol. RXN-15127, no gene assigned.